Murein Biosynthesis in Achromobacter xylosoxidans
Subsystem of Achromobacter xylosoxidans GCA_001558755.2 (cristalzucsd/Achromobacter_xylosoxidans), a genome-scale metabolic model of Achromobacter xylosoxidans. It holds 14 reactions and 12 genes.
The model file names no subsystems; reactions are grouped by the subsystem or pathway that their identifiers have in BiGG, VMH, KEGG or MetaCyc, so a group may be only a fragment of its pathway.

reaction | equation | compartment | EC | gene rule | PMID
Murein polymerizing transglycosylase | 2 Undecaprenyl-diphospho-N-acetylmuramoyl-(N-acetylglucosamine)-L-ala-D-glu-meso-2,6-diaminopimeloyl-D-ala-D-ala [cytoplasm] => 2 H+ [cytoplasm] + Two linked disacharide pentapeptide murein units (uncrosslinked, middle of chain) [periplasm] + 2 Undecaprenyl diphosphate [cytoplasm] | several | - | (G_AMG37141__46__1 [AMG37141.1] and G_AUZ18112__46__1 [AUZ18112.1]) or (G_AMG35983__46__1 [AMG35983.1] and G_AMG37141__46__1 [AMG37141.1]) or (G_AMG40478__46__2 [AMG40478.2] and G_AMG37141__46__1 [AMG37141.1]) or (G_AMG38078__46__1 [AMG38078.1] and G_AMG37141__46__1 [AMG37141.1]) | -
Murein polymerizing transglycosylase 2 (three linked units) | Two linked disacharide pentapeptide murein units (uncrosslinked, middle of chain) [periplasm] + Undecaprenyl-diphospho-N-acetylmuramoyl-(N-acetylglucosamine)-L-ala-D-glu-meso-2,6-diaminopimeloyl-D-ala-D-ala [cytoplasm] => H+ [cytoplasm] + Undecaprenyl diphosphate [cytoplasm] + Three linked disacharide pentapeptide murein units (uncrosslinked, middle of chain) [periplasm] | several | - | (G_AMG37141__46__1 [AMG37141.1] and G_AUZ18112__46__1 [AUZ18112.1]) or (G_AMG35983__46__1 [AMG35983.1] and G_AMG37141__46__1 [AMG37141.1]) or (G_AMG40478__46__2 [AMG40478.2] and G_AMG37141__46__1 [AMG37141.1]) or (G_AMG38078__46__1 [AMG38078.1] and G_AMG37141__46__1 [AMG37141.1]) | -
Murein crosslinking transpeptidase 1A:(A2pm->D-ala) (periplasm) | Three linked disacharide pentapeptide murein units (uncrosslinked, middle of chain) => Three disacharide linked murein units (pentapeptide crosslinked tetrapeptide (A2pm->D-ala) tetrapeptide corsslinked tetrapeptide (A2pm->D-ala)) (middle of chain) + 2 D-Alanine | periplasm | - | (G_AMG38244__46__1 [AMG38244.1] and G_AMG37145__46__1 [AMG37145.1] and G_AMG35983__46__1 [AMG35983.1]) or (G_AMG38244__46__1 [AMG38244.1] and G_AMG37145__46__1 [AMG37145.1] and G_AMG38078__46__1 [AMG38078.1]) | -
Murein D,D-carboxypeptidase (murein5px4px4p) (periplasm) | H2O + Three disacharide linked murein units (pentapeptide crosslinked tetrapeptide (A2pm->D-ala) tetrapeptide corsslinked tetrapeptide (A2pm->D-ala)) (middle of chain) => D-Alanine + Three disacharide linked murein units (tetrapeptide crosslinked tetrapeptide (A2pm->D-ala) & tetrapeptide corsslinked tetrapeptide (A2pm->D-ala)) (middle of chain) | periplasm | 3.4.16.4 | G_AMG40407__46__2 [AMG40407.2] or G_AMG39063__46__1 [AMG39063.1] or G_AMG39063__46__1 [AMG39063.1] or G_AMG38244__46__1 [AMG38244.1] or G_AMG40323__46__2 [AMG40323.2] | -
Murein D,D-carboxypeptidase (murein5p5p) (periplasm) | Two linked disacharide pentapeptide murein units (uncrosslinked, middle of chain) + H2O => Two linked disacharide pentapeptide and tetrapeptide murein units (uncrosslinked, middle of chain) + D-Alanine | periplasm | 3.4.16.4 | G_AMG40407__46__2 [AMG40407.2] or G_AMG39063__46__1 [AMG39063.1] or G_AMG39063__46__1 [AMG39063.1] or G_AMG38244__46__1 [AMG38244.1] or G_AMG40323__46__2 [AMG40323.2] | -
Murein D,D-carboxypeptidase (murein5p4p) (periplasm) | H2O + Two linked disacharide pentapeptide and tetrapeptide murein units (uncrosslinked, middle of chain) => Two linked disacharide tetrapeptide murein units (uncrosslinked, middle of chain) + D-Alanine | periplasm | 3.4.16.4 | G_AMG40407__46__2 [AMG40407.2] or G_AMG39063__46__1 [AMG39063.1] or G_AMG39063__46__1 [AMG39063.1] or G_AMG38244__46__1 [AMG38244.1] or G_AMG40323__46__2 [AMG40323.2] | -
Murein L,D-carboxypeptidase (murein4p4p) (periplasm) | H2O + Two linked disacharide tetrapeptide murein units (uncrosslinked, middle of chain) => D-Alanine + Two linked disacharide tetrapeptide and tripeptide murein units (uncrosslinked, middle of chain) | periplasm | 3.4.17.13 | G_AMG40138__46__1 [AMG40138.1] or G_AMG35490__46__1 [AMG35490.1] | -
Murein L,D-carboxypeptidase (murein4p3p) (periplasm) | H2O + Two linked disacharide tetrapeptide and tripeptide murein units (uncrosslinked, middle of chain) => Two linked disacharide tripeptide murein units (uncrosslinked, middle of chain) + D-Alanine | periplasm | 3.4.17.13 | G_AMG40138__46__1 [AMG40138.1] or G_AMG35490__46__1 [AMG35490.1] | -
Murein L,D-carboxypeptidase (murein5p5p) (periplasm) | Two linked disacharide pentapeptide murein units (uncrosslinked, middle of chain) + H2O => D-Alanyl-D-alanine + Two linked disacharide pentapeptide and tripeptide murein units (uncrosslinked, middle of chain) | periplasm | 3.4.17.13 | G_AMG40138__46__1 [AMG40138.1] or G_AMG35490__46__1 [AMG35490.1] | -
Murein D,D-carboxypeptidase (murein5p3p) (periplasm) | H2O + Two linked disacharide pentapeptide and tripeptide murein units (uncrosslinked, middle of chain) => D-Alanine + Two linked disacharide tetrapeptide and tripeptide murein units (uncrosslinked, middle of chain) | periplasm | 3.4.16.4 | G_AMG40407__46__2 [AMG40407.2] or G_AMG39063__46__1 [AMG39063.1] or G_AMG39063__46__1 [AMG39063.1] or G_AMG38244__46__1 [AMG38244.1] or G_AMG40323__46__2 [AMG40323.2] | -
Murein crosslinking transpeptidase 1A:(A2pm->D-ala) (periplasm) | Two linked disacharide pentapeptide murein units (uncrosslinked, middle of chain) => Two disacharide linked murein units, pentapeptide crosslinked tetrapeptide (A2pm->D-ala) (middle of chain) + D-Alanine | periplasm | - | (G_AMG38244__46__1 [AMG38244.1] and G_AMG37145__46__1 [AMG37145.1] and G_AMG35983__46__1 [AMG35983.1]) or (G_AMG38244__46__1 [AMG38244.1] and G_AMG37145__46__1 [AMG37145.1] and G_AMG38078__46__1 [AMG38078.1]) | -
Murein D,D-carboxypeptidase (murein5px4p) (periplasm) | H2O + Two disacharide linked murein units, pentapeptide crosslinked tetrapeptide (A2pm->D-ala) (middle of chain) => Two disacharide linked murein units, tetrapeptide corsslinked tetrapeptide (A2pm->D-ala) (middle of chain) + D-Alanine | periplasm | 3.4.16.4 | G_AMG40407__46__2 [AMG40407.2] or G_AMG40323__46__2 [AMG40323.2] or G_AMG39063__46__1 [AMG39063.1] or G_AMG40407__46__2 [AMG40407.2] or G_AMG40323__46__2 [AMG40323.2] or G_AMG40407__46__2 [AMG40407.2] or G_AMG40323__46__2 [AMG40323.2] | -
Murein L,D-carboxypeptidase (murein5px4p) (periplasm) | H2O + Two disacharide linked murein units, pentapeptide crosslinked tetrapeptide (A2pm->D-ala) (middle of chain) => Two disacharide linked murein units, tripeptide crosslinked tetrapeptide (A2pm->D-ala) (middle of chain) + D-Alanyl-D-alanine | periplasm | 3.4.17.13 | G_AMG40138__46__1 [AMG40138.1] or G_AMG35490__46__1 [AMG35490.1] | -
Murein L,D-carboxypeptidase (murein5px3p) (periplasm) | H2O + Two disacharide linked murein units, pentapeptide corsslinked tripeptide (A2pm->A2pm) (middle of chain) => D-Alanyl-D-alanine + Two disacharide linked murein units, tripeptide crosslinked tripeptide (A2pm->A2pm) (middle of chain) | periplasm | 3.4.17.13 | G_AMG40138__46__1 [AMG40138.1] or G_AMG35490__46__1 [AMG35490.1] | -